One subsystem of Nostoc-punctiforme (paromita98/RECONSTRUCTION-OF-GENOME-SCALE-METABOLIC-MODEL), a genome-scale metabolic model of Nostoc punctiforme: 57 reactions and 9 genes.

1. Dodecanoyl-[acyl-carrier protein]:malonyl-CoA C-acyltransferase(decarboxylating, oxoacyl- and enoyl-reducing), EC 2.3.1.86
   H+ + NADH + (2E)-Dodecenoyl-[acp] -> NAD + Dodecanoyl-ACP  (cytosol)
   Genes: NC_010628_1_2510879_2509419 or NC_010628_1_6814523_6813759 or NC_010628_1_7824676_7826193

2. dodecanoyl-[acyl-carrier-protein]:malonyl-[acyl-carrier-protein] C-acyltransferase (decarboxylating), EC 2.3.1.179, 2.3.1.41
   H+ + Dodecanoyl-ACP + Malonyl-acyl-carrierprotein- -> CO2 + 3-oxotetradecanoyl-acp + ACP  (cytosol)
   Genes: NC_010628_1_144426_145388 or NC_010628_1_2510879_2509419 or NC_010628_1_2513882_2512920 or NC_010628_1_2515293_2514070 or NC_010628_1_4586763_4587887 or NC_010628_1_5668070_5666844 or NC_010628_1_7824676_7826193

3. (3R)-3-Hydroxytetradecanoyl-[acyl-carrier-protein]:NADP+ oxidoreductase, EC 2.3.1.86
   NADP + HMA <-> H+ + NADPH + 3-oxotetradecanoyl-acp  (cytosol)
   Genes: NC_010628_1_2510879_2509419 or NC_010628_1_2895651_2896391 or NC_010628_1_7824676_7826193

4. (3R)-3-Hydroxybutanoyl-[acyl-carrier-protein] hydro-lyase, EC 4.2.1.59, 4.2.1.58, 4.2.1.60, 4.2.1.61
   (R)-3-Hydroxybutanoyl-[acyl-carrier protein] -> H2O + But-2-enoyl-[acyl-carrier protein]  (cytosol)

5. Butyryl-[acyl-carrier protein]:malonyl-CoA C-acyltransferase(decarboxylating, oxoacyl- and enoyl-reducing), EC 2.3.1.86
   H+ + NADH + But-2-enoyl-[acyl-carrier protein] -> NAD + Butyryl-ACP  (cytosol)
   Genes: NC_010628_1_2510879_2509419 or NC_010628_1_6814523_6813759 or NC_010628_1_7824676_7826193

6. butyryl-[acyl-carrier protein]:malonyl-[acyl-carrier-protein] C-acyltransferase (decarboxylating), EC 2.3.1.179, 2.3.1.41
   H+ + Butyryl-ACP + Malonyl-acyl-carrierprotein- -> CO2 + 3-Oxohexanoyl-[acp] + ACP  (cytosol)
   Genes: NC_010628_1_144426_145388 or NC_010628_1_2510879_2509419 or NC_010628_1_2513882_2512920 or NC_010628_1_2515293_2514070 or NC_010628_1_4586763_4587887 or NC_010628_1_5668070_5666844 or NC_010628_1_7824676_7826193

7. (3R)-3-Hydroxyhexanoyl-[acyl-carrier-protein]:NADP+ oxidoreductase, EC 2.3.1.86
   NADP + D-3-Hydroxyhexanoyl-[acp] <-> H+ + NADPH + 3-Oxohexanoyl-[acp]  (cytosol)
   Genes: NC_010628_1_2510879_2509419 or NC_010628_1_2895651_2896391 or NC_010628_1_7824676_7826193

8. 3-hydroxyacyl-[acyl-carrier-protein] dehydratase (n-C4:0), EC 4.2.1.59, 4.2.1.58, 4.2.1.60, 4.2.1.61
   (R)-3-Hydroxyacyl-[acyl-carrier protein] <-> H2O + But-2-enoyl-[acyl-carrier protein]  (cytosol)

9. (3R)-3-Hydroxybutanoyl-[acyl-carrier-protein] hydro-lyase, EC 2.3.1.86
   D-3-Hydroxyhexanoyl-[acp] <-> H2O + (2E)-Hexenoyl-[acp]  (cytosol)
   Genes: NC_010628_1_2510879_2509419 or NC_010628_1_7824676_7826193

10. Hexanoyl-[acyl-carrier protein]:malonyl-CoA C-acyltransferase(decarboxylating, oxoacyl- and enoyl-reducing), EC 2.3.1.86
   H+ + NADH + (2E)-Hexenoyl-[acp] -> NAD + Hexanoyl-ACP  (cytosol)
   Genes: NC_010628_1_2510879_2509419 or NC_010628_1_6814523_6813759 or NC_010628_1_7824676_7826193

11. hexanoyl-[acyl-carrier protein]:malonyl-[acyl-carrier-protein] C-acyltransferase (decarboxylating), EC 2.3.1.179, 2.3.1.41
   H+ + Hexanoyl-ACP + Malonyl-acyl-carrierprotein- -> CO2 + 3-oxooctanoyl-acp + ACP  (cytosol)
   Genes: NC_010628_1_144426_145388 or NC_010628_1_2510879_2509419 or NC_010628_1_2513882_2512920 or NC_010628_1_2515293_2514070 or NC_010628_1_4586763_4587887 or NC_010628_1_5668070_5666844 or NC_010628_1_7824676_7826193

12. (3R)-3-Hydroxyoctanoyl-[acyl-carrier-protein]:NADP+ oxidoreductase, EC 2.3.1.86
   NADP + (R)-3-Hydroxyoctanoyl-[acyl-carrier protein] <-> H+ + NADPH + 3-oxooctanoyl-acp  (cytosol)
   Genes: NC_010628_1_2510879_2509419 or NC_010628_1_2895651_2896391 or NC_010628_1_7824676_7826193

13. (3R)-3-Hydroxypalmitoyl-[acyl-carrier-protein] hydro-lyase, EC 2.3.1.86
   R-3-hydroxypalmitoyl-acyl-carrierprotein- <-> H2O + (2E)-Hexadecenoyl-[acp]  (cytosol)
   Genes: NC_010628_1_2510879_2509419 or NC_010628_1_7824676_7826193

14. Hexadecanoyl-[acyl-carrier protein]:malonyl-CoA C-acyltransferase(decarboxylating, oxoacyl- and enoyl-reducing), EC 2.3.1.86
   H+ + NADH + (2E)-Hexadecenoyl-[acp] -> NAD + hexadecanoyl-acp  (cytosol)
   Genes: NC_010628_1_2510879_2509419 or NC_010628_1_6814523_6813759 or NC_010628_1_7824676_7826193

15. trans hexadecenoyl-[acp] reductase, EC 1.3.1.9
   H+ + NADH + (2E)-Hexadecenoyl-[acp] -> NAD + Palmitoyl-ACP  (cytosol)
   Genes: NC_010628_1_6814523_6813759

16. 3-oxoacyl-[acyl-carrier-protein] synthase (n-C18:0), EC 2.3.1.179, 2.3.1.41
   H+ + Malonyl-acyl-carrierprotein- + Palmitoyl-ACP -> CO2 + ACP + 3-Oxooctadecanoyl-[acyl-carrier protein]  (cytosol)
   Genes: NC_010628_1_2515293_2514070 or NC_010628_1_4586763_4587887 or NC_010628_1_5668070_5666844

17. 3-oxoacyl-[acyl-carrier-protein] reductase (n-C18:0), EC 1.1.1.100
   H+ + NADPH + 3-Oxooctadecanoyl-[acyl-carrier protein] <-> NADP + R-3-Hydroxyoctadecanoyl-acyl-carrierprotein-  (cytosol)
   Genes: NC_010628_1_2895651_2896391

18. 3-hydroxyacyl-[acyl-carrier-protein] dehydratase (n-C18:0), EC 4.2.1.59, 4.2.1.58, 4.2.1.60, 4.2.1.61
   R-3-Hydroxyoctadecanoyl-acyl-carrierprotein- -> H2O + trans-octadec-2-enoyl-[acyl-carrier protein]  (cytosol)

19. (3R)-3-Hydroxybutanoyl-[acyl-carrier-protein] hydro-lyase, EC 2.3.1.86
   (R)-3-Hydroxyoctanoyl-[acyl-carrier protein] -> H2O + (2E)-Octenoyl-[acp]  (cytosol)
   Genes: NC_010628_1_2510879_2509419 or NC_010628_1_7824676_7826193

20. Octanoyl-[acyl-carrier protein]:malonyl-CoA C-acyltransferase(decarboxylating, oxoacyl- and enoyl-reducing), EC 2.3.1.86
   H+ + NADH + (2E)-Octenoyl-[acp] -> NAD + Octanoyl-ACP  (cytosol)
   Genes: NC_010628_1_2510879_2509419 or NC_010628_1_6814523_6813759 or NC_010628_1_7824676_7826193

21. Octanoyl-[acyl-carrier protein]:malonyl-[acyl-carrier-protein] C-acyltransferase (decarboxylating), EC 2.3.1.179, 2.3.1.41
   H+ + Octanoyl-ACP + Malonyl-acyl-carrierprotein- -> CO2 + 3-oxodecanoyl-acp + ACP  (cytosol)
   Genes: NC_010628_1_144426_145388 or NC_010628_1_2510879_2509419 or NC_010628_1_2513882_2512920 or NC_010628_1_2515293_2514070 or NC_010628_1_4586763_4587887 or NC_010628_1_5668070_5666844 or NC_010628_1_7824676_7826193

22. (3R)-3-Hydroxydecanoyl-[acyl-carrier-protein]:NADP+ oxidoreductase, EC 2.3.1.86
   H+ + NADPH + 3-oxodecanoyl-acp -> NADP + (R)-3-Hydroxydecanoyl-[acyl-carrier protein]  (cytosol)
   Genes: NC_010628_1_2510879_2509419 or NC_010628_1_2895651_2896391 or NC_010628_1_7824676_7826193

23. (3R)-3-Hydroxybutanoyl-[acyl-carrier-protein] hydro-lyase, EC 2.3.1.86
   (R)-3-Hydroxydecanoyl-[acyl-carrier protein] <-> H2O + (2E)-Decenoyl-[acp]  (cytosol)
   Genes: NC_010628_1_2510879_2509419 or NC_010628_1_7824676_7826193

24. Decanoyl-[acyl-carrier protein]:malonyl-CoA C-acyltransferase(decarboxylating, oxoacyl- and enoyl-reducing), EC 2.3.1.86
   H+ + NADH + (2E)-Decenoyl-[acp] -> NAD + Decanoyl-ACP  (cytosol)
   Genes: NC_010628_1_2510879_2509419 or NC_010628_1_6814523_6813759 or NC_010628_1_7824676_7826193

25. Decanoyl-[acyl-carrier protein]:malonyl-[acyl-carrier-protein] C-acyltransferase (decarboxylating), EC 2.3.1.179, 2.3.1.41
   H+ + Decanoyl-ACP + Malonyl-acyl-carrierprotein- -> CO2 + 3-oxododecanoyl-acp + ACP  (cytosol)
   Genes: NC_010628_1_144426_145388 or NC_010628_1_2510879_2509419 or NC_010628_1_2513882_2512920 or NC_010628_1_2515293_2514070 or NC_010628_1_4586763_4587887 or NC_010628_1_5668070_5666844 or NC_010628_1_7824676_7826193

26. (3R)-3-Hydroxydodecanoyl-[acyl-carrier-protein]:NADP+ oxidoreductase, EC 2.3.1.86
   NADP + D-3-Hydroxydodecanoyl-[acp] <-> H+ + NADPH + 3-oxododecanoyl-acp  (cytosol)
   Genes: NC_010628_1_2510879_2509419 or NC_010628_1_2895651_2896391 or NC_010628_1_7824676_7826193

27. (3R)-3-Hydroxypalmitoyl-[acyl-carrier-protein] hydro-lyase, EC 2.3.1.86
   HMA <-> H2O + (2E)-Tetradecenoyl-[acp]  (cytosol)
   Genes: NC_010628_1_2510879_2509419 or NC_010628_1_7824676_7826193

28. Tetradecanoyl-[acyl-carrier protein]:malonyl-CoA C-acyltransferase(decarboxylating, oxoacyl- and enoyl-reducing), EC 2.3.1.86
   H+ + NADH + (2E)-Tetradecenoyl-[acp] -> NAD + Myristoyl-ACP  (cytosol)
   Genes: NC_010628_1_2510879_2509419 or NC_010628_1_6814523_6813759 or NC_010628_1_7824676_7826193

29. Tetradecanoyl-[acyl-carrier protein]:malonyl-[acyl-carrier-protein] C-acyltransferase (decarboxylating), EC 2.3.1.179, 2.3.1.41
   H+ + Myristoyl-ACP + Malonyl-acyl-carrierprotein- -> CO2 + 3-oxohexadecanoyl-acp + ACP  (cytosol)
   Genes: NC_010628_1_144426_145388 or NC_010628_1_2510879_2509419 or NC_010628_1_2513882_2512920 or NC_010628_1_2515293_2514070 or NC_010628_1_4586763_4587887 or NC_010628_1_5668070_5666844 or NC_010628_1_7824676_7826193

30. (3R)-3-Hydroxypalmitoyl-[acyl-carrier-protein]:NADP+ oxidoreductase, EC 2.3.1.86
   NADP + R-3-hydroxypalmitoyl-acyl-carrierprotein- <-> H+ + NADPH + 3-oxohexadecanoyl-acp  (cytosol)
   Genes: NC_010628_1_2510879_2509419 or NC_010628_1_2895651_2896391 or NC_010628_1_7824676_7826193

31. (3R)-3-Hydroxybutanoyl-[acyl-carrier protein]:NADP+ oxidoreductase, EC 2.3.1.86
   NADP + (R)-3-Hydroxybutanoyl-[acyl-carrier protein] <-> H+ + NADPH + Acetoacetyl-ACP  (cytosol)
   Genes: NC_010628_1_2510879_2509419 or NC_010628_1_2895651_2896391 or NC_010628_1_7824676_7826193

32. acyl-[acyl-carrier-protein]:NAD+ oxidoreductase, EC 1.3.1.9
   H+ + NADH + trans-2,3-Dehydroacyl-[acyl-carrier protein] -> NAD + Acyl-[acyl-carrier protein]  (cytosol)
   Genes: NC_010628_1_6814523_6813759

33. (3R)-3-Hydroxypalmitoyl-[acyl-carrier protein] hydro-lyase, EC 4.2.1.59, 4.2.1.58, 4.2.1.60, 4.2.1.61
   R-3-hydroxypalmitoyl-acyl-carrierprotein- <-> H2O + 2-Hexadecenoyl-[acyl-carrier protein]  (cytosol)

34. rxn07579, EC 1.3.1.9
   H+ + NADH + (2E)-Octadecenoyl-[acp] -> NAD + Stearoyl-[acyl-carrier protein]  (cytosol)
   Genes: NC_010628_1_6814523_6813759

35. 3-oxoacyl-[acyl-carrier-protein] synthase (n-C12:1), EC 2.3.1.179, 2.3.1.41
   H+ + Malonyl-acyl-carrierprotein- + cis-dec-3-enoyl-[acyl-carrier protein] -> CO2 + ACP + 3-oxo-cis-dodec-5-enoyl-[acyl-carrier protein]  (cytosol)
   Genes: NC_010628_1_2515293_2514070 or NC_010628_1_4586763_4587887 or NC_010628_1_5668070_5666844

36. 3-oxoacyl-[acyl-carrier-protein] reductase (n-C12:1), EC 1.1.1.100
   H+ + NADPH + 3-oxo-cis-dodec-5-enoyl-[acyl-carrier protein] <-> NADP + (R)-3-hydroxy-cis-dodec-5-enoyl-[acyl-carrier protein]  (cytosol)
   Genes: NC_010628_1_2895651_2896391

37. 3-hydroxyacyl-[acyl-carrier-protein] dehydratase (n-C12:1), EC 4.2.1.59, 4.2.1.58, 4.2.1.60, 4.2.1.61
   (R)-3-hydroxy-cis-dodec-5-enoyl-[acyl-carrier protein] -> H2O + trans-3-cis-5-dodecenoyl-[acyl-carrier protein]  (cytosol)

38. enoyl-[acyl-carrier-protein] reductase (NADH) (n-C12:1), EC 1.3.1.9
   H+ + NADH + trans-3-cis-5-dodecenoyl-[acyl-carrier protein] <-> NAD + cis-dodec-5-enoyl-[acyl-carrier protein]  (cytosol)
   Genes: NC_010628_1_6814523_6813759

39. 3-oxoacyl-[acyl-carrier-protein] synthase (n-C14:1), EC 2.3.1.179, 2.3.1.41
   H+ + Malonyl-acyl-carrierprotein- + cis-dodec-5-enoyl-[acyl-carrier protein] -> CO2 + ACP + 3-oxo-cis-myristol-7-eoyl-[acyl-carrier protein]  (cytosol)
   Genes: NC_010628_1_2515293_2514070 or NC_010628_1_4586763_4587887 or NC_010628_1_5668070_5666844

40. 3-oxoacyl-[acyl-carrier-protein] reductase (n-C14:1), EC 1.1.1.100
   H+ + NADPH + 3-oxo-cis-myristol-7-eoyl-[acyl-carrier protein] <-> NADP + (R)-3-hydroxy-cis-myristol-7-eoyl-[acyl-carrier protein]  (cytosol)
   Genes: NC_010628_1_2895651_2896391

41. 3-hydroxyacyl-[acyl-carrier-protein] dehydratase (n-C14:1), EC 4.2.1.59, 4.2.1.58, 4.2.1.60, 4.2.1.61
   (R)-3-hydroxy-cis-myristol-7-eoyl-[acyl-carrier protein] -> H2O + trans-3-cis-7-myristoleoyl-[acyl-carrier protein]  (cytosol)

42. enoyl-[acyl-carrier-protein] reductase (NADH) (n-C14:1), EC 1.3.1.9
   H+ + NADH + trans-3-cis-7-myristoleoyl-[acyl-carrier protein] <-> NAD + Tetradecenoyl-ACP  (cytosol)
   Genes: NC_010628_1_6814523_6813759

43. 3-oxoacyl-[acyl-carrier-protein] synthase (n-C16:1), EC 2.3.1.179, 2.3.1.41
   H+ + Malonyl-acyl-carrierprotein- + Tetradecenoyl-ACP -> CO2 + ACP + 3-oxo-cis-palm-9-eoyl-[acyl-carrier protein]  (cytosol)
   Genes: NC_010628_1_2515293_2514070 or NC_010628_1_4586763_4587887 or NC_010628_1_5668070_5666844

44. 3-oxoacyl-[acyl-carrier-protein] reductase (n-C16:1), EC 1.1.1.100
   H+ + NADPH + 3-oxo-cis-palm-9-eoyl-[acyl-carrier protein] <-> NADP + (R)-3-hydroxy-cis-palm-9-eoyl-[acyl-carrier protein]  (cytosol)
   Genes: NC_010628_1_2895651_2896391

45. 3-hydroxyacyl-[acyl-carrier-protein] dehydratase (n-C16:1), EC 4.2.1.59, 4.2.1.58, 4.2.1.60, 4.2.1.61
   (R)-3-hydroxy-cis-palm-9-eoyl-[acyl-carrier protein] -> H2O + trans-3-cis-9-palmitoleoyl-[acyl-carrier protein]  (cytosol)

46. enoyl-[acyl-carrier-protein] reductase (NADH) (n-C16:1), EC 1.3.1.9
   H+ + NADH + trans-3-cis-9-palmitoleoyl-[acyl-carrier protein] <-> NAD + Hexadecenoyl-ACP  (cytosol)
   Genes: NC_010628_1_6814523_6813759

47. 3-oxoacyl-[acyl-carrier-protein] synthase (n-C18:1), EC 2.3.1.179, 2.3.1.41
   H+ + Malonyl-acyl-carrierprotein- + Hexadecenoyl-ACP -> CO2 + ACP + 3-oxo-cis-vacc-11-enoyl-[acyl-carrier protein]  (cytosol)
   Genes: NC_010628_1_2515293_2514070 or NC_010628_1_4586763_4587887 or NC_010628_1_5668070_5666844

48. 3-oxoacyl-[acyl-carrier-protein] reductase (n-C18:1), EC 1.1.1.100
   H+ + NADPH + 3-oxo-cis-vacc-11-enoyl-[acyl-carrier protein] <-> NADP + (R)-3-hydroxy-cis-vacc-11-enoyl-[acyl-carrier protein]  (cytosol)
   Genes: NC_010628_1_2895651_2896391

49. 3-hydroxyacyl-[acyl-carrier-protein] dehydratase (n-C18:1), EC 4.2.1.59, 4.2.1.58, 4.2.1.60, 4.2.1.61
   (R)-3-hydroxy-cis-vacc-11-enoyl-[acyl-carrier protein] -> H2O + trans-3-cis-11-vacceoyl-[acyl-carrier protein]  (cytosol)

50. enoyl-[acyl-carrier-protein] reductase (NADH) (n-C18:1), EC 1.3.1.9
   H+ + NADH + trans-3-cis-11-vacceoyl-[acyl-carrier protein] <-> NAD + Octadecenoyl-ACP  (cytosol)
   Genes: NC_010628_1_6814523_6813759

51. b-ketoacyl synthetase (Iso-C14:0), EC 2.3.1.179, 2.3.1.41
   12 H+ + 8 NADPH + 4 Malonyl-acyl-carrierprotein- + Iso-C6:0 ACP -> 4 H2O + 4 CO2 + 8 NADP + 4 ACP + Iso-C14:0 ACP  (cytosol)
   Genes: NC_010628_1_2515293_2514070 or NC_010628_1_4586763_4587887 or NC_010628_1_5668070_5666844

52. b-ketoacyl synthetase (Iso-C15:0), EC 2.3.1.179, 2.3.1.41
   12 H+ + 8 NADPH + 4 Malonyl-acyl-carrierprotein- + Iso-C7:0 ACP -> 4 H2O + 4 CO2 + 8 NADP + 4 ACP + iso-C15:0 ACP  (cytosol)
   Genes: NC_010628_1_2515293_2514070 or NC_010628_1_4586763_4587887 or NC_010628_1_5668070_5666844

53. b-ketoacyl synthetase (C15:0), EC 2.3.1.179, 2.3.1.41
   15 H+ + 10 NADPH + 5 Malonyl-acyl-carrierprotein- + Fatty Acid (n-C5:0 ACP) -> 5 H2O + 5 CO2 + 10 NADP + 5 ACP + pentadecanoyl-ACP (n-C15:0ACP)  (cytosol)
   Genes: NC_010628_1_2515293_2514070 or NC_010628_1_4586763_4587887 or NC_010628_1_5668070_5666844

54. b-ketoacyl synthetase (Iso-C16:0), EC 2.3.1.179, 2.3.1.41
   15 H+ + 10 NADPH + 5 Malonyl-acyl-carrierprotein- + Iso-C6:0 ACP -> 5 H2O + 5 CO2 + 10 NADP + 5 ACP + Iso-C16:0 ACP  (cytosol)
   Genes: NC_010628_1_2515293_2514070 or NC_010628_1_4586763_4587887 or NC_010628_1_5668070_5666844

55. b-ketoacyl synthetase (C17:0), EC 2.3.1.179, 2.3.1.41
   18 H+ + 12 NADPH + 6 Malonyl-acyl-carrierprotein- + Fatty Acid (n-C5:0 ACP) -> 6 H2O + 6 CO2 + 12 NADP + 6 ACP + heptadecanoyl-ACP (n-C17:0ACP)  (cytosol)
   Genes: NC_010628_1_2515293_2514070 or NC_010628_1_4586763_4587887 or NC_010628_1_5668070_5666844

56. MALONYL-ACPDECARBOX-RXN, EC 2.3.1.179, 2.3.1.41
   H+ + Malonyl-acyl-carrierprotein- -> CO2 + Acetyl-ACP  (cytosol)
   Genes: NC_010628_1_2515293_2514070 or NC_010628_1_4586763_4587887 or NC_010628_1_5668070_5666844

57. Acyl-[acyl-carrier-protein]:malonyl-[acyl-carrier-protein] C-acyltransferase (decarboxylating), EC 2.3.1.179, 2.3.1.41
   H+ + Malonyl-acyl-carrierprotein- + Acetyl-ACP -> CO2 + Acetoacetyl-ACP + ACP  (cytosol)
   Genes: NC_010628_1_144426_145388 or NC_010628_1_2510879_2509419 or NC_010628_1_2513882_2512920 or NC_010628_1_2515293_2514070 or NC_010628_1_4586763_4587887 or NC_010628_1_5668070_5666844 or NC_010628_1_7824676_7826193

Genes: NC_010628_1_2510879_2509419, NC_010628_1_6814523_6813759, NC_010628_1_7824676_7826193, NC_010628_1_2895651_2896391, NC_010628_1_144426_145388, NC_010628_1_2513882_2512920, NC_010628_1_2515293_2514070, NC_010628_1_4586763_4587887, NC_010628_1_5668070_5666844

Subsystem: (5Z)-dodecenoate biosynthesis II